One subsystem of Generated by homology with MetaCyc database (JunGeng/Microbiota-D3), a genome-scale metabolic model of an organism or community that the file does not name: 6 reactions and 12 genes.

reaction | equation | compartment | EC | gene rule | PMID
fructose-bisphosphate aldolase;fructose-1,6-bisphosphate aldolase;D-fructose-1,6-bisphosphate D-glyceraldehyde-3-phosphate-lyase (glycerone-phosphate-forming);fructose bisphosphate aldolase;D-fructose 1,6-bisphosphate aldolase | beta-D-fructose 1,6-bisphosphate <=> glycerone phosphate + D-glyceraldehyde 3-phosphate | system | 4.1.2.13 | WP_004607045.1 or WP_009248236.1 | -
triose phosphate isomerase;D-glyceraldehyde-3-phosphate aldose-ketose-isomerase;triosephosphate isomerase;triose-phosphate isomerase | D-glyceraldehyde 3-phosphate <=> glycerone phosphate | system | 5.3.1.1 | WP_004606769.1 or WP_004608417.1 or WP_009248458.1 | -
2,3-bisphosphoglycerate-independent phosphoglycerate mutase;2,3-bisphosphoglycerate-dependent phosphoglycerate mutase;cofactor-independent phosphoglycerate mutase | 2-phospho-D-glycerate <=> 3-phospho-D-glycerate | system | 5.4.2.12 | WP_004606772.1 or WP_004608347.1 or WP_009249618.1 | -
enolase;phosphoglycerate enolase;phosphopyruvate hydratase | 2-phospho-D-glycerate <=> phosphoenolpyruvate + H2O | system | 4.2.1.11 | WP_004605626.1 | -
pyruvate kinase | ADP + phosphoenolpyruvate + H+ => ATP + pyruvate | system | 2.7.1.40 | WP_004606200.1 or WP_004607882.1 | -
phosphohexose isomerase;phosphoglucose isomerase;glucose-6-phosphate isomerase;Glucose-6-phosphate isomerase;glucose 6-phosphate isomerase | D-glucose-6-phosphate <=> beta-D-fructofuranose 6-phosphate | system | 5.3.1.9 | WP_039909835.1 | -

Genes: WP_004607045.1, WP_009248236.1, WP_004606772.1, WP_004608347.1, WP_009249618.1, WP_004605626.1, WP_004606769.1, WP_004608417.1, WP_009248458.1, WP_039909835.1, WP_004606200.1, WP_004607882.1

Subsystem: glycolysis V (Pyrococcus)